Metabolic pathways - Moraxella nonliquefaciens (part 3 of 5)
KEGG pathway mnn01100
Organism: Moraxella nonliquefaciens (Prokaryotes > Bacteria > other Gammaproteobacteria > Moraxella)
Genes are placed on KEGG's reference pathway by orthology. The organism may not use every step.
Only part of this genome's gene assignments is listed here.

## beta-Oxidation (module M00087, partly present)
(17) Octanoyl-CoA <=> trans-Oct-2-enoyl-CoA. Reaction R03777.
(18) trans-Oct-2-enoyl-CoA <=> (S)-3-Hydroxyoctanoyl-CoA. (S)-3-Hydroxyoctanoyl-CoA <=> trans-Oct-2-enoyl-CoA + H2O (R04746, EC 4.2.1.17). Catalysed by 3-hydroxyacyl-CoA dehydrogenase / enoyl-CoA hydratase / 3-hydroxybutyryl-CoA epimerase / enoyl-CoA isomerase: fadB.
(19) (S)-3-Hydroxyoctanoyl-CoA <=> 3-Oxooctanoyl-CoA. (S)-3-Hydroxyoctanoyl-CoA + NAD+ <=> 3-Oxooctanoyl-CoA + NADH + H+ (R04745, EC 1.1.1.35). Catalysed by 3-hydroxyacyl-CoA dehydrogenase / enoyl-CoA hydratase / 3-hydroxybutyryl-CoA epimerase / enoyl-CoA isomerase: fadB.
(20) 3-Oxooctanoyl-CoA <=> Hexanoyl-CoA + Acetyl-CoA. Hexanoyl-CoA + Acetyl-CoA <=> CoA + 3-Oxooctanoyl-CoA (R04747, EC 2.3.1.16). Catalysed by acetyl-CoA acyltransferase: fadA.
(21) Hexanoyl-CoA <=> trans-Hex-2-enoyl-CoA. Reaction R04751.
(22) trans-Hex-2-enoyl-CoA <=> (S)-Hydroxyhexanoyl-CoA. (S)-Hydroxyhexanoyl-CoA <=> trans-Hex-2-enoyl-CoA + H2O (R04749, EC 4.2.1.17). Catalysed by 3-hydroxyacyl-CoA dehydrogenase / enoyl-CoA hydratase / 3-hydroxybutyryl-CoA epimerase / enoyl-CoA isomerase: fadB.
(23) (S)-Hydroxyhexanoyl-CoA <=> 3-Oxohexanoyl-CoA. (S)-Hydroxyhexanoyl-CoA + NAD+ <=> 3-Oxohexanoyl-CoA + NADH + H+ (R04748, EC 1.1.1.35). Catalysed by 3-hydroxyacyl-CoA dehydrogenase / enoyl-CoA hydratase / 3-hydroxybutyryl-CoA epimerase / enoyl-CoA isomerase: fadB.
(24) 3-Oxohexanoyl-CoA <=> Butanoyl-CoA + Acetyl-CoA. Acetyl-CoA + Butanoyl-CoA <=> CoA + 3-Oxohexanoyl-CoA (R01177, EC 2.3.1.16, 2.3.1.9). Catalysed by acetyl-CoA C-acetyltransferase: I6G26_06950; acetyl-CoA acyltransferase: fadA.
(25) Butanoyl-CoA <=> Crotonoyl-CoA. Reaction R01175.
(26) Crotonoyl-CoA <=> (S)-3-Hydroxybutanoyl-CoA. (S)-3-Hydroxybutanoyl-CoA <=> Crotonoyl-CoA + H2O (R03026, EC 4.2.1.17). Catalysed by 3-hydroxyacyl-CoA dehydrogenase / enoyl-CoA hydratase / 3-hydroxybutyryl-CoA epimerase / enoyl-CoA isomerase: fadB.
(27) (S)-3-Hydroxybutanoyl-CoA <=> Acetoacetyl-CoA. (S)-3-Hydroxybutanoyl-CoA + NAD+ <=> Acetoacetyl-CoA + NADH + H+ (R01975, EC 1.1.1.35). Catalysed by 3-hydroxyacyl-CoA dehydrogenase / enoyl-CoA hydratase / 3-hydroxybutyryl-CoA epimerase / enoyl-CoA isomerase: fadB.
(28) Acetoacetyl-CoA <=> Acetyl-CoA. 2 Acetyl-CoA <=> CoA + Acetoacetyl-CoA (R00238, EC 2.3.1.16, 2.3.1.9). Catalysed by acetyl-CoA C-acetyltransferase: I6G26_06950; acetyl-CoA acyltransferase: fadA.

## Tetrahydrofolate biosynthesis, GTP => THF (module M00126, partly present)
(1) GTP <=> Formamidopyrimidine nucleoside triphosphate. Reaction R00428 (folE), as in step 1 of module M00988.
(2) Formamidopyrimidine nucleoside triphosphate <=> 2,5-Diaminopyrimidine nucleoside triphosphate. Reaction R05046 (folE), as in step 2 of module M00988.
(3) 2,5-Diaminopyrimidine nucleoside triphosphate <=> 2,5-Diamino-6-(5'-triphosphoryl-3',4'-trihydroxy-2'-oxopentyl)-amino-4-oxopyrimidine. Reaction R05048 (folE), as in step 3 of module M00988.
(4) 2,5-Diamino-6-(5'-triphosphoryl-3',4'-trihydroxy-2'-oxopentyl)-amino-4-oxopyrimidine <=> 7,8-Dihydroneopterin 3'-triphosphate. Reaction R04639 (folE), as in step 4 of module M00988.
(5) 7,8-Dihydroneopterin 3'-triphosphate <=> Dihydroneopterin phosphate. Reaction R04638.
(6) Dihydroneopterin phosphate <=> 7,8-Dihydroneopterin. Reaction R04621.
(7) 7,8-Dihydroneopterin <=> 6-(Hydroxymethyl)-7,8-dihydropterin. 7,8-Dihydroneopterin <=> Glycolaldehyde + 6-(Hydroxymethyl)-7,8-dihydropterin (R03504, EC 4.1.2.25). Catalysed by 7,8-dihydroneopterin aldolase/epimerase/oxygenase: folB (I6G26_04650).
(8) 6-(Hydroxymethyl)-7,8-dihydropterin <=> 6-Hydroxymethyl-7,8-dihydropterin diphosphate. ATP + 6-(Hydroxymethyl)-7,8-dihydropterin <=> AMP + 6-Hydroxymethyl-7,8-dihydropterin diphosphate (R03503, EC 2.7.6.3). Catalysed by 2-amino-4-hydroxy-6-hydroxymethyldihydropteridine diphosphokinase: folK (I6G26_01245), I6G26_04655.
(9) From the product of step 7: 6-(Hydroxymethyl)-7,8-dihydropterin <=> Dihydropteroate. 6-(Hydroxymethyl)-7,8-dihydropterin + 4-Aminobenzoate <=> Dihydropteroate + H2O (R03066, EC 2.5.1.15). Catalysed by dihydropteroate synthase: folP (I6G26_06515).
(10) From the product of step 8: 6-Hydroxymethyl-7,8-dihydropterin diphosphate <=> Dihydropteroate. 6-Hydroxymethyl-7,8-dihydropterin diphosphate + 4-Aminobenzoate <=> Diphosphate + Dihydropteroate (R03067, EC 2.5.1.15). Catalysed by dihydropteroate synthase: folP.
(11) Dihydropteroate <=> Dihydrofolate. ATP + Dihydropteroate + L-Glutamate <=> ADP + Orthophosphate + Dihydrofolate (R02237, EC 6.3.2.12, 6.3.2.17). Catalysed by dihydrofolate synthase / folylpolyglutamate synthase: folC (I6G26_03705).
(12) Dihydrofolate <=> Tetrahydrofolate. Tetrahydrofolate + NAD+ <=> Dihydrofolate + NADH + H+ (R00936, EC 1.5.1.3). Catalysed by dihydrofolate reductase: I6G26_09670. Alternatively: Tetrahydrofolate + NADP+ <=> Dihydrofolate + NADPH + H+ (R00939, EC 1.5.1.3). Catalysed by dihydrofolate reductase: I6G26_09670.

## Reductive pentose phosphate cycle (Calvin cycle) (module M00165, partly present)
(1) CO2 + D-Ribulose 1,5-bisphosphate <=> 3-Phospho-D-glycerate. Reaction R00024.
(2) 3-Phospho-D-glycerate <=> 3-Phospho-D-glyceroyl phosphate. Reaction R01512 (I6G26_03995), as in step 4 of module M00003.
(3) 3-Phospho-D-glyceroyl phosphate <=> D-Glyceraldehyde 3-phosphate. Reaction R01061 (I6G26_06855, I6G26_07830), as in step 5 of module M00003.
(4) D-Glyceraldehyde 3-phosphate <=> Glycerone phosphate. Reaction R01015 (I6G26_00700), as in step 6 of module M00003.
(5) D-Glyceraldehyde 3-phosphate + Glycerone phosphate <=> D-Fructose 1,6-bisphosphate. Reaction R01068 (I6G26_06595), as in step 7 of module M00003.
(6) D-Fructose 1,6-bisphosphate <=> D-Fructose 6-phosphate. Reaction R00762 (I6G26_03485), as in step 8 of module M00003.
(7) D-Fructose 6-phosphate + D-Glyceraldehyde 3-phosphate <=> D-Erythrose 4-phosphate + D-Xylulose 5-phosphate (R01067, EC 2.2.1.1). Catalysed by transketolase: tkt (I6G26_08925).
(8) D-Erythrose 4-phosphate + Glycerone phosphate <=> Sedoheptulose 1,7-bisphosphate. Sedoheptulose 1,7-bisphosphate <=> Glycerone phosphate + D-Erythrose 4-phosphate (R01829, EC 4.1.2.13). Catalysed by fructose-bisphosphate aldolase, class II: I6G26_06595.
(9) From the product of step 7: D-Erythrose 4-phosphate + D-Fructose 6-phosphate <=> Sedoheptulose 7-phosphate + D-Glyceraldehyde 3-phosphate. Reaction R08575.
(10) From the product of step 8: Sedoheptulose 1,7-bisphosphate <=> Sedoheptulose 7-phosphate. Reaction R01845.
(11) Sedoheptulose 7-phosphate + D-Glyceraldehyde 3-phosphate <=> D-Ribose 5-phosphate + D-Xylulose 5-phosphate (R01641, EC 2.2.1.1). Catalysed by transketolase: tkt.
(12) D-Ribose 5-phosphate <=> D-Ribulose 5-phosphate (R01056, EC 5.3.1.6). Catalysed by ribose 5-phosphate isomerase A: rpiA (I6G26_05560).
(13) From the product of step 11: D-Xylulose 5-phosphate <=> D-Ribulose 5-phosphate. D-Ribulose 5-phosphate <=> D-Xylulose 5-phosphate (R01529, EC 5.1.3.1). Catalysed by ribulose-phosphate 3-epimerase: rpe (I6G26_09030).
(14) D-Ribulose 5-phosphate <=> D-Ribulose 1,5-bisphosphate. Reaction R01523.

## KDO2-lipid A biosynthesis, Raetz pathway, LpxL-LpxM type (module M00060, partly present)
(1) UDP-N-acetyl-alpha-D-glucosamine <=> UDP-3-O-(3-hydroxytetradecanoyl)-N-acetylglucosamine. (3R)-3-Hydroxytetradecanoyl-[acyl-carrier protein] + UDP-N-acetyl-alpha-D-glucosamine <=> Acyl-carrier protein + UDP-3-O-(3-hydroxytetradecanoyl)-N-acetylglucosamine (R04567, EC 2.3.1.129). Catalysed by UDP-N-acetylglucosamine acyltransferase: lpxA (I6G26_03930).
(2) UDP-3-O-(3-hydroxytetradecanoyl)-N-acetylglucosamine <=> UDP-3-O-(3-hydroxytetradecanoyl)-D-glucosamine. UDP-3-O-(3-hydroxytetradecanoyl)-N-acetylglucosamine + H2O <=> UDP-3-O-(3-hydroxytetradecanoyl)-D-glucosamine + Acetate (R04587, EC 3.5.1.108). Catalysed by UDP-3-O-[3-hydroxymyristoyl] N-acetylglucosamine deacetylase: I6G26_03320.
(3) UDP-3-O-(3-hydroxytetradecanoyl)-D-glucosamine <=> UDP-2,3-bis(3-hydroxytetradecanoyl)glucosamine. UDP-3-O-(3-hydroxytetradecanoyl)-D-glucosamine + (3R)-3-Hydroxytetradecanoyl-[acyl-carrier protein] <=> UDP-2,3-bis(3-hydroxytetradecanoyl)glucosamine + Acyl-carrier protein (R04550, EC 2.3.1.191). Catalysed by UDP-3-O-[3-hydroxymyristoyl] glucosamine N-acyltransferase: I6G26_03920.
(4) UDP-2,3-bis(3-hydroxytetradecanoyl)glucosamine <=> Lipid X. UDP-2,3-bis(3-hydroxytetradecanoyl)glucosamine + H2O <=> UMP + Lipid X (R04549, EC 3.6.1.54). Catalysed by UDP-2,3-diacylglucosamine hydrolase: I6G26_07760.
(5) UDP-2,3-bis(3-hydroxytetradecanoyl)glucosamine + Lipid X <=> Lipid A disaccharide. UDP-2,3-bis(3-hydroxytetradecanoyl)glucosamine + Lipid X <=> UDP + Lipid A disaccharide (R04606, EC 2.4.1.182). Catalysed by lipid-A-disaccharide synthase: lpxB (I6G26_04085).
(6) Lipid A disaccharide <=> 2,3,2'3'-Tetrakis(3-hydroxytetradecanoyl)-D-glucosaminyl-1,6-beta-D-glucosamine 1,4'-bisphosphate. ATP + Lipid A disaccharide <=> ADP + 2,3,2'3'-Tetrakis(3-hydroxytetradecanoyl)-D-glucosaminyl-1,6-beta-D-glucosamine 1,4'-bisphosphate (R04657, EC 2.7.1.130). Catalysed by tetraacyldisaccharide 4'-kinase: I6G26_04575.
(7) 2,3,2'3'-Tetrakis(3-hydroxytetradecanoyl)-D-glucosaminyl-1,6-beta-D-glucosamine 1,4'-bisphosphate <=> 3-Deoxy-D-manno-octulosonyl-lipid IV(A). 2,3,2'3'-Tetrakis(3-hydroxytetradecanoyl)-D-glucosaminyl-1,6-beta-D-glucosamine 1,4'-bisphosphate + CMP-3-deoxy-D-manno-octulosonate <=> 3-Deoxy-D-manno-octulosonyl-lipid IV(A) + CMP (R04658, EC 2.4.99.12). Catalysed by 3-deoxy-D-manno-octulosonic-acid transferase: I6G26_09320.
(8) 3-Deoxy-D-manno-octulosonyl-lipid IV(A) <=> KDO2-lipid IVA. 3-Deoxy-D-manno-octulosonyl-lipid IV(A) + CMP-3-deoxy-D-manno-octulosonate <=> KDO2-lipid IVA + CMP (R05074, EC 2.4.99.13). Catalysed by 3-deoxy-D-manno-octulosonic-acid transferase: I6G26_09320.
(9) KDO2-lipid IVA <=> Lauroyl-KDO2-lipid IV(A). Dodecanoyl-[acyl-carrier protein] + KDO2-lipid IVA <=> Lauroyl-KDO2-lipid IV(A) + Acyl-carrier protein (R05146, EC 2.3.1.241). Catalysed by Kdo2-lipid IVA lauroyltransferase/acyltransferase: I6G26_07255, I6G26_09010.
(10) Lauroyl-KDO2-lipid IV(A) <=> KDO2-lipid A. Reaction R05075.

## Pimeloyl-ACP biosynthesis, BioC-BioH pathway, malonyl-ACP => pimeloyl-ACP (module M00572, partly present)
(1) Malonyl-[acyl-carrier protein] <=> Malonyl-[acp] methyl ester. S-Adenosyl-L-methionine + Malonyl-[acyl-carrier protein] <=> S-Adenosyl-L-homocysteine + Malonyl-[acp] methyl ester (R09543, EC 2.1.1.197). Catalysed by malonyl-CoA O-methyltransferase: I6G26_09155.
(2) Malonyl-[acp] methyl ester <=> 3-Ketoglutaryl-[acp] methyl ester. Malonyl-[acp] methyl ester + Malonyl-[acyl-carrier protein] <=> 3-Ketoglutaryl-[acp] methyl ester + CO2 + Acyl-carrier protein (R10115, EC 2.3.1.179, 2.3.1.41). Catalysed by 3-oxoacyl-[acyl-carrier-protein] synthase I: I6G26_02580; 3-oxoacyl-[acyl-carrier-protein] synthase II: fabF.
(3) 3-Ketoglutaryl-[acp] methyl ester <=> 3-Hydroxyglutaryl-[acp] methyl ester. 3-Ketoglutaryl-[acp] methyl ester + NADPH + H+ <=> 3-Hydroxyglutaryl-[acp] methyl ester + NADP+ (R10116, EC 1.1.1.100). Catalysed by 3-oxoacyl-[acyl-carrier protein] reductase: I6G26_06955, fabG.
(4) 3-Hydroxyglutaryl-[acp] methyl ester <=> Enoylglutaryl-[acp] methyl ester. 3-Hydroxyglutaryl-[acp] methyl ester <=> Enoylglutaryl-[acp] methyl ester + H2O (R10117, EC 4.2.1.59). Catalysed by 3-hydroxyacyl-[acyl-carrier-protein] dehydratase: fabZ.
(5) Enoylglutaryl-[acp] methyl ester <=> Glutaryl-[acp] methyl ester. Enoylglutaryl-[acp] methyl ester + NADPH + H+ <=> Glutaryl-[acp] methyl ester + NADP+ (R10118, EC 1.3.1.10). Catalysed by enoyl-[acyl-carrier protein] reductase I: I6G26_08975.
(6) Glutaryl-[acp] methyl ester <=> 3-Ketopimeloyl-[acp] methyl ester. Glutaryl-[acp] methyl ester + Malonyl-[acyl-carrier protein] <=> 3-Ketopimeloyl-[acp] methyl ester + CO2 + Acyl-carrier protein (R10119, EC 2.3.1.179, 2.3.1.41). Catalysed by 3-oxoacyl-[acyl-carrier-protein] synthase I: I6G26_02580; 3-oxoacyl-[acyl-carrier-protein] synthase II: fabF.
(7) 3-Ketopimeloyl-[acp] methyl ester <=> 3-Hydroxypimeloyl-[acp] methyl ester. 3-Ketopimeloyl-[acp] methyl ester + NADPH + H+ <=> 3-Hydroxypimeloyl-[acp] methyl ester + NADP+ (R10120, EC 1.1.1.100). Catalysed by 3-oxoacyl-[acyl-carrier protein] reductase: I6G26_06955, fabG.
(8) 3-Hydroxypimeloyl-[acp] methyl ester <=> Enoylpimeloyl-[acp] methyl ester. 3-Hydroxypimeloyl-[acp] methyl ester <=> Enoylpimeloyl-[acp] methyl ester + H2O (R10121, EC 4.2.1.59). Catalysed by 3-hydroxyacyl-[acyl-carrier-protein] dehydratase: fabZ.
(9) Enoylpimeloyl-[acp] methyl ester <=> Pimeloyl-[acyl-carrier protein] methyl ester. Enoylpimeloyl-[acp] methyl ester + NADPH + H+ <=> Pimeloyl-[acyl-carrier protein] methyl ester + NADP+ (R10122, EC 1.3.1.10). Catalysed by enoyl-[acyl-carrier protein] reductase I: I6G26_08975.
(10) Pimeloyl-[acyl-carrier protein] methyl ester <=> Pimeloyl-[acyl-carrier protein]. Reaction R09725.

## Riboflavin biosynthesis, plants and bacteria, GTP => riboflavin/FMN/FAD (module M00125, partly present)
(1) GTP <=> 2,5-Diamino-6-(5-phospho-D-ribosylamino)pyrimidin-4(3H)-one. GTP + 4 H2O <=> Formate + 2,5-Diamino-6-(5-phospho-D-ribosylamino)pyrimidin-4(3H)-one + 2 Orthophosphate (R00425, EC 3.5.4.25). Catalysed by GTP cyclohydrolase II: ribA (I6G26_04395); 3,4-dihydroxy 2-butanone 4-phosphate synthase / GTP cyclohydrolase II: ribB (I6G26_10250).
(2) 2,5-Diamino-6-(5-phospho-D-ribosylamino)pyrimidin-4(3H)-one <=> 5-Amino-6-(5'-phosphoribosylamino)uracil. 2,5-Diamino-6-(5-phospho-D-ribosylamino)pyrimidin-4(3H)-one + H2O <=> 5-Amino-6-(5'-phosphoribosylamino)uracil + Ammonia (R03459, EC 3.5.4.26). Catalysed by diaminohydroxyphosphoribosylaminopyrimidine deaminase / 5-amino-6-(5-phosphoribosylamino)uracil reductase: ribD (I6G26_01500).
(3) 5-Amino-6-(5'-phosphoribosylamino)uracil <=> 5-Amino-6-(5'-phospho-D-ribitylamino)uracil. 5-Amino-6-(5'-phospho-D-ribitylamino)uracil + NADP+ <=> 5-Amino-6-(5'-phosphoribosylamino)uracil + NADPH + H+ (R03458, EC 1.1.1.193). Catalysed by diaminohydroxyphosphoribosylaminopyrimidine deaminase / 5-amino-6-(5-phosphoribosylamino)uracil reductase: ribD.
(4) 5-Amino-6-(5'-phospho-D-ribitylamino)uracil <=> 5-Amino-6-(1-D-ribitylamino)uracil. Reaction R07280.
(5) New starting compound: D-Ribulose 5-phosphate <=> L-3,4-Dihydroxybutan-2-one 4-phosphate. D-Ribulose 5-phosphate <=> L-3,4-Dihydroxybutan-2-one 4-phosphate + Formate (R07281, EC 4.1.99.12). Catalysed by 3,4-dihydroxy 2-butanone 4-phosphate synthase / GTP cyclohydrolase II: ribB.
(6) 5-Amino-6-(1-D-ribitylamino)uracil + L-3,4-Dihydroxybutan-2-one 4-phosphate <=> 6,7-Dimethyl-8-(D-ribityl)lumazine. 5-Amino-6-(1-D-ribitylamino)uracil + L-3,4-Dihydroxybutan-2-one 4-phosphate <=> 6,7-Dimethyl-8-(D-ribityl)lumazine + 2 H2O + Orthophosphate (R04457, EC 2.5.1.78). Catalysed by 6,7-dimethyl-8-ribityllumazine synthase: ribE (I6G26_04130).
(7) 6,7-Dimethyl-8-(D-ribityl)lumazine <=> Riboflavin. 2 6,7-Dimethyl-8-(D-ribityl)lumazine <=> Riboflavin + 5-Amino-6-(1-D-ribitylamino)uracil (R00066, EC 2.5.1.9). Catalysed by riboflavin synthase: I6G26_01505.
(8) Riboflavin <=> FMN. ATP + Riboflavin <=> ADP + FMN (R00549, EC 2.7.1.26). Catalysed by riboflavin kinase / FMN adenylyltransferase: ribF (I6G26_03335).
(9) FMN <=> FAD. ATP + FMN <=> Diphosphate + FAD (R00161, EC 2.7.7.2). Catalysed by riboflavin kinase / FMN adenylyltransferase: ribF.

## C5 isoprenoid biosynthesis, non-mevalonate pathway (module M00096, partly present)
(1) D-Glyceraldehyde 3-phosphate + Pyruvate <=> 1-Deoxy-D-xylulose 5-phosphate. Pyruvate + D-Glyceraldehyde 3-phosphate <=> 1-Deoxy-D-xylulose 5-phosphate + CO2 (R05636, EC 2.2.1.7). Catalysed by 1-deoxy-D-xylulose-5-phosphate synthase: I6G26_04400.
(2) 1-Deoxy-D-xylulose 5-phosphate <=> 2-C-Methyl-D-erythritol 4-phosphate. 2-C-Methyl-D-erythritol 4-phosphate + NADP+ <=> 1-Deoxy-D-xylulose 5-phosphate + NADPH + H+ (R05688, EC 1.1.1.267). Catalysed by 1-deoxy-D-xylulose-5-phosphate reductoisomerase: I6G26_03905.
(3) 2-C-Methyl-D-erythritol 4-phosphate <=> 4-(Cytidine 5'-diphospho)-2-C-methyl-D-erythritol. 2-C-Methyl-D-erythritol 4-phosphate + CTP <=> 4-(Cytidine 5'-diphospho)-2-C-methyl-D-erythritol + Diphosphate (R05633, EC 2.7.7.60). Catalysed by 2-C-methyl-D-erythritol 4-phosphate cytidylyltransferase: I6G26_05255.
(4) 4-(Cytidine 5'-diphospho)-2-C-methyl-D-erythritol <=> 2-Phospho-4-(cytidine 5'-diphospho)-2-C-methyl-D-erythritol. 4-(Cytidine 5'-diphospho)-2-C-methyl-D-erythritol + ATP <=> 2-Phospho-4-(cytidine 5'-diphospho)-2-C-methyl-D-erythritol + ADP (R05634, EC 2.7.1.148). Catalysed by 4-diphosphocytidyl-2-C-methyl-D-erythritol kinase: ispE (I6G26_03505).
(5) 2-Phospho-4-(cytidine 5'-diphospho)-2-C-methyl-D-erythritol <=> 2-C-Methyl-D-erythritol 2,4-cyclodiphosphate. 2-Phospho-4-(cytidine 5'-diphospho)-2-C-methyl-D-erythritol <=> 2-C-Methyl-D-erythritol 2,4-cyclodiphosphate + CMP (R05637, EC 4.6.1.12). Catalysed by 2-C-methyl-D-erythritol 2,4-cyclodiphosphate synthase: ispF (I6G26_06235).
(6) 2-C-Methyl-D-erythritol 2,4-cyclodiphosphate <=> 1-Hydroxy-2-methyl-2-butenyl 4-diphosphate. 2-C-Methyl-D-erythritol 2,4-cyclodiphosphate + 2 Reduced ferredoxin <=> 1-Hydroxy-2-methyl-2-butenyl 4-diphosphate + H2O + 2 Oxidized ferredoxin (R08689, EC 1.17.7.1). Catalysed by (E)-4-hydroxy-3-methylbut-2-enyl-diphosphate synthase: ispG (I6G26_04700). Alternatively: 1-Hydroxy-2-methyl-2-butenyl 4-diphosphate + H2O + Oxidized flavodoxin <=> 2-C-Methyl-D-erythritol 2,4-cyclodiphosphate + Reduced flavodoxin (R10859, EC 1.17.7.3). Catalysed by (E)-4-hydroxy-3-methylbut-2-enyl-diphosphate synthase: ispG.
(7) 1-Hydroxy-2-methyl-2-butenyl 4-diphosphate <=> Isopentenyl diphosphate. 1-Hydroxy-2-methyl-2-butenyl 4-diphosphate + 2 Reduced ferredoxin + 2 H+ <=> Isopentenyl diphosphate + 2 Oxidized ferredoxin + H2O (R05884, EC 1.17.7.4). Catalysed by 4-hydroxy-3-methylbut-2-en-1-yl diphosphate reductase: ispH (I6G26_04955).
(8) Isopentenyl diphosphate <=> Dimethylallyl diphosphate. Reaction R01123.

## Thiamine biosynthesis, prokaryotes, AIR (+ DXP/tyrosine) => TMP/TPP (module M00127, partly present)
(1) Sulfur-carrier protein <=> Adenylyl-[sulfur-carrier protein]. Reaction R07459.
(2) Adenylyl-[sulfur-carrier protein] <=> Thiocarboxy-[sulfur-carrier protein]. [Enzyme]-S-sulfanylcysteine + Adenylyl-[sulfur-carrier protein] + Reduced acceptor <=> AMP + Thiocarboxy-[sulfur-carrier protein] + [Enzyme]-cysteine + Acceptor (R07461, EC 2.8.1.4). Catalysed by tRNA uracil 4-sulfurtransferase: thiI (I6G26_08760).
(3) New starting compound: L-Tyrosine <=> Iminoglycine. L-Tyrosine + S-Adenosyl-L-methionine + Reduced acceptor <=> Iminoglycine + 4-Cresol + 5'-Deoxyadenosine + L-Methionine + Acceptor (R10246, EC 4.1.99.19). Catalysed by 2-iminoacetate synthase: thiH (I6G26_06945).
(4) 1-Deoxy-D-xylulose 5-phosphate + Iminoglycine + Thiocarboxy-[sulfur-carrier protein] <=> 2-[(2R,5Z)-2-Carboxy-4-methylthiazol-5(2H)-ylidene]ethyl phosphate. 1-Deoxy-D-xylulose 5-phosphate + Iminoglycine + Thiocarboxy-[sulfur-carrier protein] <=> 2-[(2R,5Z)-2-Carboxy-4-methylthiazol-5(2H)-ylidene]ethyl phosphate + Sulfur-carrier protein + 2 H2O (R10247, EC 2.8.1.10). Catalysed by thiazole synthase: I6G26_06940.
(5) 2-[(2R,5Z)-2-Carboxy-4-methylthiazol-5(2H)-ylidene]ethyl phosphate <=> 2-(2-Carboxy-4-methylthiazol-5-yl)ethyl phosphate. Reaction R09977.
(6) New starting compound: Aminoimidazole ribotide <=> 4-Amino-2-methyl-5-(phosphooxymethyl)pyrimidine. Aminoimidazole ribotide + S-Adenosyl-L-methionine <=> 4-Amino-2-methyl-5-(phosphooxymethyl)pyrimidine + 5'-Deoxyadenosine + L-Methionine + Formate + CO (R03472, EC 4.1.99.17). Catalysed by phosphomethylpyrimidine synthase: thiC (I6G26_01685).
(7) 4-Amino-2-methyl-5-(phosphooxymethyl)pyrimidine <=> 4-Amino-5-hydroxymethyl-2-methylpyrimidine diphosphate. ATP + 4-Amino-2-methyl-5-(phosphooxymethyl)pyrimidine <=> ADP + 4-Amino-5-hydroxymethyl-2-methylpyrimidine diphosphate (R04509, EC 2.7.4.7). Catalysed by hydroxymethylpyrimidine/phosphomethylpyrimidine kinase: thiD (I6G26_09125).
(8) 4-Amino-5-hydroxymethyl-2-methylpyrimidine diphosphate + 2-(2-Carboxy-4-methylthiazol-5-yl)ethyl phosphate <=> Thiamin monophosphate. 4-Amino-5-hydroxymethyl-2-methylpyrimidine diphosphate + 2-(2-Carboxy-4-methylthiazol-5-yl)ethyl phosphate <=> Thiamin monophosphate + Diphosphate + CO2 (R10712, EC 2.5.1.3). Catalysed by thiamine-phosphate pyrophosphorylase: thiE (I6G26_06930).
(9) Thiamin monophosphate <=> Thiamin diphosphate. ATP + Thiamin monophosphate <=> ADP + Thiamin diphosphate (R00617, EC 2.7.4.16). Catalysed by thiamine-monophosphate kinase: thiL (I6G26_04140).

## Methionine biosynthesis, aspartate => homoserine => methionine (module M00017, partly present)
(1) L-Aspartate <=> 4-Phospho-L-aspartate. Reaction R00480 (I6G26_08290), as in step 1 of module M00016.
(2) 4-Phospho-L-aspartate <=> L-Aspartate 4-semialdehyde. Reaction R02291 (asd), as in step 2 of module M00016.
(3) L-Aspartate 4-semialdehyde <=> L-Homoserine. Reaction R01773 (I6G26_03395), as in step 3 of module M00018. Alternatively: Reaction R01775 (I6G26_03395), as in step 3 of module M00018.
(4) L-Homoserine <=> O-Succinyl-L-homoserine. Succinyl-CoA + L-Homoserine <=> CoA + O-Succinyl-L-homoserine (R01777, EC 2.3.1.46). Catalysed by homoserine O-acetyltransferase/O-succinyltransferase: I6G26_09740.
(5) O-Succinyl-L-homoserine <=> L-Cystathionine. Reaction R03260.
(6) From the product of step 3: L-Homoserine <=> O-Phospho-L-homoserine. Reaction R01771 (I6G26_10785), as in step 4 of module M00018.
(7) O-Phospho-L-homoserine <=> L-Cystathionine. Reaction R13363.
(8) L-Cystathionine <=> L-Homocysteine. Reaction R01286.
(9) L-Homocysteine <=> L-Methionine. 5-Methyltetrahydropteroyltri-L-glutamate + L-Homocysteine <=> Tetrahydropteroyltri-L-glutamate + L-Methionine (R04405, EC 2.1.1.14). Catalysed by 5-methyltetrahydropteroyltriglutamate--homocysteine methyltransferase: I6G26_07660.

## De novo pyrimidine biosynthesis, glutamine (+ PRPP) => UMP (module M00051, partly present)
(1) L-Glutamine <=> Carbamoyl phosphate. 2 ATP + L-Glutamine + HCO3- + H2O <=> 2 ADP + Orthophosphate + L-Glutamate + Carbamoyl phosphate (R00575, EC 6.3.5.5). Catalysed by carbamoyl-phosphate synthase large subunit: carB (I6G26_09095); carbamoyl-phosphate synthase small subunit: carA (I6G26_09065).
(2) Carbamoyl phosphate <=> N-Carbamoyl-L-aspartate. Carbamoyl phosphate + L-Aspartate <=> Orthophosphate + N-Carbamoyl-L-aspartate (R01397, EC 2.1.3.2). Catalysed by aspartate carbamoyltransferase catalytic subunit: I6G26_03595.
(3) N-Carbamoyl-L-aspartate <=> (S)-Dihydroorotate. (S)-Dihydroorotate + H2O <=> N-Carbamoyl-L-aspartate (R01993, EC 3.5.2.3). Catalysed by dihydroorotase: I6G26_03605, pyrC (I6G26_09290).
(4) (S)-Dihydroorotate <=> Orotate. (S)-Dihydroorotate + Quinone <=> Orotate + Hydroquinone (R01868, EC 1.3.5.2). Catalysed by dihydroorotate dehydrogenase: I6G26_07090.
(5) Orotate + 5-Phospho-alpha-D-ribose 1-diphosphate <=> Orotidine 5'-phosphate. Orotidine 5'-phosphate + Diphosphate <=> Orotate + 5-Phospho-alpha-D-ribose 1-diphosphate (R01870, EC 2.4.2.10). Catalysed by orotate phosphoribosyltransferase: pyrE (I6G26_03745).
(6) Orotidine 5'-phosphate <=> UMP. Orotidine 5'-phosphate <=> UMP + CO2 (R00965, EC 4.1.1.23). Catalysed by orotidine-5'-phosphate decarboxylase: pyrF (I6G26_06325).

## Pentose phosphate pathway (Pentose phosphate cycle) (module M00004, partly present)
(1) beta-D-Glucose 6-phosphate <=> D-Glucono-1,5-lactone 6-phosphate. Reaction R02736 or R10907.
(2) D-Glucono-1,5-lactone 6-phosphate <=> 6-Phospho-D-gluconate. Reaction R02035.
(3) 6-Phospho-D-gluconate <=> D-Ribulose 5-phosphate. Reaction R01528 or R10221.
(4) D-Ribulose 5-phosphate <=> D-Xylulose 5-phosphate. Reaction R01529 (rpe), as in step 13 of module M00165.
(5) From the product of step 3: D-Ribulose 5-phosphate <=> D-Ribose 5-phosphate. Reaction R01056 (rpiA), as in step 12 of module M00165.
(6) D-Ribose 5-phosphate + D-Xylulose 5-phosphate <=> Sedoheptulose 7-phosphate + D-Glyceraldehyde 3-phosphate. Reaction R01641 (tkt), as in step 11 of module M00165.
(7) Sedoheptulose 7-phosphate + D-Glyceraldehyde 3-phosphate <=> D-Erythrose 4-phosphate + D-Fructose 6-phosphate. Reaction R08575.
(8) D-Erythrose 4-phosphate + D-Xylulose 5-phosphate <=> D-Fructose 6-phosphate + D-Glyceraldehyde 3-phosphate. Reaction R01067 (tkt), as in step 7 of module M00165.
(9) D-Fructose 6-phosphate <=> alpha-D-Glucose 6-phosphate. alpha-D-Glucose 6-phosphate <=> D-Fructose 6-phosphate (R13199, EC 5.3.1.9). Catalysed by glucose-6-phosphate isomerase: pgi (I6G26_00860).
(10) alpha-D-Glucose 6-phosphate <=> beta-D-Glucose 6-phosphate (R02739, EC 5.3.1.9). Catalysed by glucose-6-phosphate isomerase: pgi.

## Pyridoxal phosphate biosynthesis, erythrose-4P => pyridoxal-P (module M00124, partly present)
(1) D-Erythrose 4-phosphate <=> 4-Phospho-D-erythronate. Reaction R01825.
(2) 4-Phospho-D-erythronate <=> 2-Oxo-3-hydroxy-4-phosphobutanoate. 4-Phospho-D-erythronate + NAD+ <=> 2-Oxo-3-hydroxy-4-phosphobutanoate + NADH + H+ (R04210, EC 1.1.1.290). Catalysed by erythronate-4-phosphate dehydrogenase: I6G26_10395.
(3) 2-Oxo-3-hydroxy-4-phosphobutanoate <=> O-Phospho-4-hydroxy-L-threonine. O-Phospho-4-hydroxy-L-threonine + 2-Oxoglutarate <=> 2-Oxo-3-hydroxy-4-phosphobutanoate + L-Glutamate (R05085, EC 2.6.1.52). Catalysed by phosphoserine aminotransferase: serC.
(4) O-Phospho-4-hydroxy-L-threonine <=> 2-Amino-3-oxo-4-phosphonooxybutyrate. O-Phospho-4-hydroxy-L-threonine + NAD+ <=> 2-Amino-3-oxo-4-phosphonooxybutyrate + NADH + H+ (R05681, EC 1.1.1.262). Catalysed by 4-hydroxythreonine-4-phosphate dehydrogenase: pdxA (I6G26_06825).
(5) 2-Amino-3-oxo-4-phosphonooxybutyrate <=> 3-Amino-2-oxopropyl phosphate. 2-Amino-3-oxo-4-phosphonooxybutyrate <=> 3-Amino-2-oxopropyl phosphate + CO2 (R07406, EC 1.1.1.262). Catalysed by 4-hydroxythreonine-4-phosphate dehydrogenase: pdxA.
(6) 3-Amino-2-oxopropyl phosphate <=> Pyridoxine phosphate. 3-Amino-2-oxopropyl phosphate + 1-Deoxy-D-xylulose 5-phosphate <=> Pyridoxine phosphate + Orthophosphate + 2 H2O (R05838, EC 2.6.99.2). Catalysed by pyridoxine 5-phosphate synthase: I6G26_00515.
(7) Pyridoxine phosphate <=> Pyridoxal phosphate. Pyridoxine phosphate + Oxygen <=> Hydrogen peroxide + Pyridoxal phosphate (R00278, EC 1.4.3.5). Catalysed by pyridoxamine 5'-phosphate oxidase: pdxH (I6G26_08195).

## Ubiquinone biosynthesis, prokaryotes, chorismate (+ polyprenyl-PP) => ubiquinol (module M00117, partly present)
(1) Chorismate <=> 4-Hydroxybenzoate. 4-Hydroxybenzoate + Pyruvate <=> Chorismate (R01302, EC 4.1.3.40). Catalysed by chorismate lyase: I6G26_06010.
(2) 4-Hydroxybenzoate + all-trans-Polyprenyl diphosphate <=> 4-Hydroxy-3-polyprenylbenzoate. all-trans-Polyprenyl diphosphate + 4-Hydroxybenzoate <=> 4-Hydroxy-3-polyprenylbenzoate + Diphosphate (R05000, EC 2.5.1.39). Catalysed by 4-hydroxybenzoate polyprenyltransferase: ubiA (I6G26_06225).
(3) 4-Hydroxy-3-polyprenylbenzoate <=> 2-Polyprenylphenol. Reaction R04985.
(4) 2-Polyprenylphenol <=> 2-Polyprenyl-6-hydroxyphenol. Reaction R08768.
(5) 2-Polyprenyl-6-hydroxyphenol <=> 2-Polyprenyl-6-methoxyphenol. 2-Polyprenyl-6-hydroxyphenol + S-Adenosyl-L-methionine <=> 2-Polyprenyl-6-methoxyphenol + S-Adenosyl-L-homocysteine (R08769, EC 2.1.1.222). Catalysed by 2-polyprenyl-6-hydroxyphenyl methylase / 3-demethylubiquinone-9 3-methyltransferase: ubiG (I6G26_01135).
(6) 2-Polyprenyl-6-methoxyphenol <=> 2-Methoxy-6-all-trans-polyprenyl-1,4-benzoquinol. Reaction R12658.
(7) 2-Methoxy-6-all-trans-polyprenyl-1,4-benzoquinol <=> 5-Methoxy-2-methyl-3-(all-trans-polyprenyl)benzene-1,4-diol. S-Adenosyl-L-methionine + 2-Methoxy-6-all-trans-polyprenyl-1,4-benzoquinol <=> S-Adenosyl-L-homocysteine + 5-Methoxy-2-methyl-3-(all-trans-polyprenyl)benzene-1,4-diol (R09737, EC 2.1.1.201). Catalysed by demethylmenaquinone methyltransferase / 2-methoxy-6-polyprenyl-1,4-benzoquinol methylase: ubiE (I6G26_06210).
(8) 5-Methoxy-2-methyl-3-(all-trans-polyprenyl)benzene-1,4-diol <=> 3-Demethylubiquinol. Reaction R12067.
(9) 3-Demethylubiquinol <=> Ubiquinol. S-Adenosyl-L-methionine + 3-Demethylubiquinol <=> S-Adenosyl-L-homocysteine + Ubiquinol (R12657, EC 2.1.1.64). Catalysed by 2-polyprenyl-6-hydroxyphenyl methylase / 3-demethylubiquinone-9 3-methyltransferase: ubiG.

## Methylcitrate cycle (module M00982, partly present)
(1) Oxaloacetate + Propanoyl-CoA <=> 2-Methylcitrate. Reaction R00931.
(2) 2-Methylcitrate <=> 2-Methyl-trans-aconitate. Reaction R11263.
(3) 2-Methyl-trans-aconitate <=> (Z)-But-2-ene-1,2,3-tricarboxylate. Reaction R11264.
(4) (Z)-But-2-ene-1,2,3-tricarboxylate <=> (2S,3R)-3-Hydroxybutane-1,2,3-tricarboxylate. (2S,3R)-3-Hydroxybutane-1,2,3-tricarboxylate <=> (Z)-But-2-ene-1,2,3-tricarboxylate + H2O (R04425, EC 4.2.1.99). Catalysed by aconitate hydratase 2 / 2-methylisocitrate dehydratase: acnB.
(5) (2S,3R)-3-Hydroxybutane-1,2,3-tricarboxylate <=> Succinate. (2S,3R)-3-Hydroxybutane-1,2,3-tricarboxylate <=> Pyruvate + Succinate (R00409, EC 4.1.3.30). Catalysed by isocitrate/methylisocitrate lyase: I6G26_06015.
(6) Succinate <=> Fumarate. Reaction R02164 (I6G26_00995, I6G26_00990, sdhC, sdhD), as in step 8 of module M00009.
(7) Fumarate <=> (S)-Malate. Reaction R01082 (fumC), as in step 9 of module M00009.
(8) (S)-Malate <=> Oxaloacetate. Reaction R00342 (I6G26_09930), as in step 10 of module M00009.

## Adenine ribonucleotide degradation, AMP => Urate (module M00958, partly present)
(1) AMP <=> IMP. Reaction R00181.
(2) IMP <=> Inosine. IMP + H2O <=> Inosine + Orthophosphate (R01126, EC 3.1.3.5). Catalysed by 5'-nucleotidase: I6G26_02595.
(3) From the substrate of step 1: AMP <=> Adenosine. AMP + H2O <=> Adenosine + Orthophosphate (R00183, EC 3.1.3.5). Catalysed by 5'-nucleotidase: I6G26_02595.
(4) Adenosine <=> Inosine. Adenosine + H2O <=> Inosine + Ammonia (R01560, EC 3.5.4.4). Catalysed by purine-nucleoside/S-methyl-5'-thioadenosine phosphorylase / adenosine deaminase: I6G26_06180.
(5) Inosine <=> Hypoxanthine. Inosine + Orthophosphate <=> Hypoxanthine + alpha-D-Ribose 1-phosphate (R01863, EC 2.4.2.1). Catalysed by purine-nucleoside/S-methyl-5'-thioadenosine phosphorylase / adenosine deaminase: I6G26_06180.
(6) Hypoxanthine <=> Xanthine. Reaction R01768 or R01769.
